"'Nostoc azollae' 0708" (bernardnguyen/RetSynth): Nicotinate and nicotinamide metabolism
Organism: 'Nostoc azollae' 0708
12 reactions and 16 genes.
The model file names no subsystems; reactions are grouped by the subsystem or pathway that their identifiers have in BiGG, VMH, KEGG or MetaCyc, so a group may be only a fragment of its pathway.

- H2O + Nicotinamide => NH3 + Niacin in the cytosol. Nicotinamide amidohydrolase (EC 3.5.1.19, 3.5.1.4), encoded by 551115_._6_._peg_._408.
- PPi + Nicotinate ribonucleotide <=> PRPP + Niacin in the cytosol. Nicotinate D-ribonucleotide:diphosphate phosphoribosyltransferase (EC 2.4.2.11), encoded by 551115_._6_._peg_._4226.
- H+ + PRPP + Quinolinate => CO2 + PPi + Nicotinate ribonucleotide in the cytosol. Nicotinate-nucleotide:pyrophosphate phosphoribosyltransferase (carboxylating) (EC 2.4.2.19), encoded by 551115_._6_._peg_._2820.
- ATP + Nicotinate ribonucleotide <=> PPi + Deamido-NAD in the cytosol. ATP:nicotinamide-nucleotide adenylyltransferase (EC 2.7.7.1, 2.7.7.18), encoded by (551115_._6_._peg_._1100 or 551115_._6_._peg_._4225) or (551115_._6_._peg_._2351 or 551115_._6_._peg_._2458 or 551115_._6_._peg_._2674) or (551115_._6_._peg_._1100 or 551115_._6_._peg_._4225).
- H2O + ATP + L-Glutamine + Deamido-NAD => NAD + PPi + AMP + L-Glutamate + 2 H+ in the cytosol. Deamido-NAD+:L-glutamine amido-ligase (AMP-forming) (EC 6.3.5.1), encoded by 551115_._6_._peg_._4223.
- ATP + NH3 + Deamido-NAD => NAD + PPi + AMP + 2 H+ in the cytosol. deamido-NAD+:ammonia ligase (AMP-forming) (EC 6.3.1.5, 6.3.5.1), encoded by 551115_._6_._peg_._4223.
- NAD + NADPH <=> NADH + NADP in the cytosol. NADPH:NAD+ oxidoreductase (B-specific) (EC 1.6.1.1, 1.6.1.2, 1.6.1.3), encoded by 551115_._6_._peg_._924.
- ATP + N-Ribosylnicotinamide <=> ADP + H+ + Nicotinamide ribonucleotide in the cytosol. ATP:N-ribosylnicotinamide 5'-phosphotransferase (EC 2.7.1.22), encoded by 551115_._6_._peg_._3445 or 551115_._6_._peg_._4269.
- ATP + Nicotinamide ribonucleotide <=> NAD + PPi in the cytosol. ATP:nicotinamide-nucleotide adenylyltransferase (EC 2.7.7.1, 2.7.7.18), encoded by 551115_._6_._peg_._3445 or (551115_._6_._peg_._2351 or 551115_._6_._peg_._2458 or 551115_._6_._peg_._2674) or (551115_._6_._peg_._1100 or 551115_._6_._peg_._4225).
- ATP + NAD <=> NADP + ADP + H+ in the cytosol. ATP:NAD+ 2'-phosphotransferase (EC 2.7.1.23), encoded by 551115_._6_._peg_._3342 or 551115_._6_._peg_._525.
- O2 + L-Aspartate => H2O2 + H+ + Iminoaspartate in the cytosol. L-aspartate:oxygen oxidoreductase (EC 1.4.3.16), encoded by 551115_._6_._peg_._610.
- Glycerone-phosphate + Iminoaspartate => 2 H2O + Phosphate + Quinolinate in the cytosol. glycerone phosphate:iminosuccinate alkyltransferase (cyclizing) (EC 2.5.1.72), encoded by 551115_._6_._peg_._3825.